EMBL GEMs Schlesneria paludicola DSM 18645: Membrane Metabolism
Organism: Schlesneria paludicola DSM 18645
12 reactions and 4 genes.
The model file names no subsystems; reactions are grouped by the subsystem or pathway that their identifiers have in BiGG, VMH, KEGG or MetaCyc, so a group may be only a fragment of its pathway.

- 3 H+ + (S)-Methylmalonyl-CoA + 2 NADPH + Arachidic acid -> CO2 + CoA + H2O + 2 NADP+ + Methyl behenic acid in the cytosol. FASm220, encoded by WP_010581741.1.
- 3 H+ + (S)-Methylmalonyl-CoA + 2 NADPH + Methyl behenic acid -> CO2 + CoA + H2O + 2 NADP+ + Dimethyl lignoceric acid in the cytosol. FASm240, encoded by WP_010581741.1.
- 3 H+ + (S)-Methylmalonyl-CoA + 2 NADPH + Dimethyl lignoceric acid -> CO2 + CoA + H2O + 2 NADP+ + Tri-methyl hexacosanoate in the cytosol. FASm260, encoded by WP_010581741.1.
- 3 H+ + (S)-Methylmalonyl-CoA + 2 NADPH + Tri-methyl hexacosanoate -> CO2 + CoA + H2O + 2 NADP+ + Tetra-methyl octacosanoate in the cytosol. FASm280, encoded by WP_010581741.1.
- 2 H+ + 2 Tetra-methyl octacosanoate + Phthiocerol A -> 2 H2O + Phthiocerol dimycocerosate A (Mtb) in the cytosol. PDIMAS, encoded by WP_083843055.1.
- Acyl carrier protein + Arachidyl coenzyme A <-> CoA + Eicosanoyl-ACP (n-C20:0) in the cytosol. ARACHTA, no gene assigned.
- 14 H+ + 2 Malonyl-CoA + 2 (S)-Methylmalonyl-CoA + 10 NADPH + Eicosanoyl-ACP (n-C20:0) -> 2 CO2 + 4 CoA + 5 H2O + 10 NADP+ + Phthiocerol precursor bound ACP in the cytosol. PREPTHS, encoded by WP_010587417.1 and WP_083842748.1.
- H2O + Phthiocerol precursor bound ACP -> Acyl carrier protein + H+ + Phthiocerol precursor in the cytosol. PREPHACPH, no gene assigned.
- Acyl carrier protein + Phthiocerol precursor bound coenzyme A <-> CoA + Phthiocerol precursor bound ACP in the cytosol. PREPTTA, no gene assigned.
- ATP + CoA + Phthiocerol precursor -> AMP + Diphosphate + Phthiocerol precursor bound coenzyme A in the cytosol. FACOALPREPH, encoded by WP_083843055.1.
- H+ + Phthiocerol precursor -> CO2 + Phthiodolone in the cytosol. PHTHDLS, no gene assigned.
- S-Adenosyl-L-methionine + NADPH + Phthiodolone -> S-Adenosyl-L-homocysteine + NADP+ + Phthiocerol A in the cytosol. PHTHS, no gene assigned.